filtered-Reactions.tbl (DriesClose/Validation-PaRMMoSaHN): PWY-8404
Organism: an organism or community that the file does not name
19 reactions and 11 genes.

1. 2-phospho-D-glycerate hydro-lyase (phosphoenolpyruvate-forming), EC 4.2.1.11
   2-Phospho-D-glycerate <-> H2O + Phosphoenolpyruvate  (cytosol)
   Genes: EGBHEG_25955

2. ATP:pyruvate 2-O-phosphotransferase, EC 2.7.1.40
   H+ + ADP + Phosphoenolpyruvate -> Pyruvate + ATP  (cytosol)
   Genes: EGBHEG_06850 or EGBHEG_25260

3. GTP:pyruvate 2-O-phosphotransferase, EC 2.7.1.40
   H+ + Phosphoenolpyruvate + GDP -> Pyruvate + GTP  (cytosol)
   Genes: EGBHEG_06850 or EGBHEG_25260

4. CTP:pyruvate 2-O-phosphotransferase, EC 2.7.1.40
   H+ + Phosphoenolpyruvate + CDP -> Pyruvate + CTP  (cytosol)
   Genes: EGBHEG_06850 or EGBHEG_25260

5. UTP:pyruvate 2-O-phosphotransferase, EC 2.7.1.40
   H+ + UDP + Phosphoenolpyruvate -> Pyruvate + UTP  (cytosol)
   Genes: EGBHEG_06850 or EGBHEG_25260

6. ITP:pyruvate 2-O-phosphotransferase, EC 2.7.1.40
   H+ + Phosphoenolpyruvate + IDP -> Pyruvate + ITP  (cytosol)
   Genes: EGBHEG_06850 or EGBHEG_25260

7. dATP:pyruvate 2-O-phosphotransferase, EC 2.7.1.40
   H+ + Phosphoenolpyruvate + dADP -> Pyruvate + dATP  (cytosol)
   Genes: EGBHEG_06850 or EGBHEG_25260

8. dGTP:pyruvate 2-O-phosphotransferase, EC 2.7.1.40
   H+ + Phosphoenolpyruvate + dGDP -> Pyruvate + dGTP  (cytosol)
   Genes: EGBHEG_06850 or EGBHEG_25260

9. NTP:pyruvate O2-phosphotransferase, EC 2.7.1.40
   H+ + Phosphoenolpyruvate + NDP -> Pyruvate + NTP  (cytosol)
   Genes: EGBHEG_06850 or EGBHEG_25260

10. D-fructose-1,6-bisphosphate D-glyceraldehyde-3-phosphate-lyase (glycerone-phosphate-forming), EC 4.1.2.13, 4.1.2.7
   D-fructose-1,6-bisphosphate <-> Glycerone-phosphate + Glyceraldehyde3-phosphate  (cytosol)
   Genes: EGBHEG_00765 or EGBHEG_16535

11. D-glyceraldehyde-3-phosphate aldose-ketose-isomerase, EC 5.3.1.1
   Glyceraldehyde3-phosphate <-> Glycerone-phosphate  (cytosol)
   Genes: EGBHEG_07860 or EGBHEG_25940

12. Sedoheptulose 1,7-bisphosphate D-glyceraldehyde-3-phosphate-lyase, EC 4.1.2.13, 4.1.2.7
   Sedoheptulose 1,7-bisphosphate <-> Glycerone-phosphate + D-Erythrose4-phosphate  (cytosol)
   Genes: EGBHEG_00765 or EGBHEG_16535

13. D-Fructose 1-phosphate D-glyceraldehyde-3-phosphate-lyase, EC 4.1.2.13, 4.1.2.7
   D-fructose-1-phosphate <-> Glycerone-phosphate + D-Glyceraldehyde  (cytosol)
   Genes: EGBHEG_00765 or EGBHEG_16535

14. beta-D-fructose-1,6-bisphosphate D-glyceraldehyde-3-phosphate-lyase (glycerone-phosphate-forming), EC 4.1.2.13, 4.1.2.7
   1,6-di-O-phosphonato-beta-D-fructofuranose <-> Glycerone-phosphate + Glyceraldehyde3-phosphate  (cytosol)
   Genes: EGBHEG_00765 or EGBHEG_16535

15. D-Glyceraldehyde-3-phosphate:NAD+ oxidoreductase(phosphorylating), EC 1.2.1.12
   Phosphate + NAD + Glyceraldehyde3-phosphate <-> H+ + NADH + 1,3-Bisphospho-D-glycerate  (cytosol)
   Genes: EGBHEG_25930

16. ATP:3-phospho-D-glycerate 1-phosphotransferase, EC 2.7.2.3
   ATP + 3-Phosphoglycerate <-> ADP + 1,3-Bisphospho-D-glycerate  (cytosol)
   Genes: EGBHEG_25935

17. 2,3-bisphospho-D-glycerate 2-phosphohydrolase, EC 5.4.2.11, 3.1.3.13
   H2O + DPG -> Phosphate + 2 H+ + 3-Phosphoglycerate  (cytosol)
   Genes: EGBHEG_00010

18. 2-Phospho-D-glycerate 2,3-phosphomutase, EC 5.4.2.12
   2-Phospho-D-glycerate <-> 3-Phosphoglycerate  (cytosol)
   Genes: EGBHEG_00010 or EGBHEG_25945

19. 3-Phospho-D-erythronate hydro-lyase, EC 4.2.1.11
   3-Phospho-D-erythronate <-> H2O + Phosphoenol-4-deoxy-3-tetrulosonate  (cytosol)
   Genes: EGBHEG_25955